One subsystem of Path2Models BMID000000141220, a genome-scale metabolic model of Escherichia coli O81 (strain ED1a): 1 reaction and 3 genes.
The model assigns no subsystems; reactions are grouped by the KEGG pathway of their KEGG reaction, so a group may be only a fragment of its pathway. Arrows are two-way because the pipeline did not curate directions.

reaction | equation | compartment | EC | gene rule | PMID
sedoheptulose-7-phosphate:D-glyceraldehyde-3-phosphate glycolaldehydetransferase | sedoheptulose 7-phosphate(2-) + 1-deoxy-1-imino-D-erythrose 4-phosphate ⇌ 3-amino-3-deoxy-D-fructose 6-phosphate + D-ribose 5-phosphate | intracellular | 2.2.1.-, 2.2.1.1 | ECED1_2898 or ECED1_3397 or ECED1_4517 | -

Genes: ECED1_2898, ECED1_3397, ECED1_4517

Subsystem: Biosynthesis of ansamycins